Organism: Bos taurus
Category: Metabolic
Propagated by homology from PW038556

Summary:
A triglyceride (TG, triacylglycerol, TAG, or triacylglyceride) is an ester derived from glycerol and three fatty acids. Triglycerides are the main constituents of body fat in humans and other animals, as well as vegetable fat. They are also present in the blood to enable the bidirectional transference of adipose fat and blood glucose from the liver, and are a major component of human skin oils. (Wikipedia) De novo biosynthesis of triglycerides is also known as the phosphatidic acid pathway, and it is mainly associated with the liver and adipose tissue. All membrane-localized enzymes are coloured dark green in the image. First, dihydroxyacetone phosphate (or glycerone phosphate) from glycolysis is used by the cytosolic enzyme glycerol-3-phosphate dehydrogenase [NAD(+)] to synthesize sn-glycerol 3-phosphate. Second, the mitochondrial outer membrane enzyme glycerol-3-phosphate acyltransferase esterifies an acyl-group to the sn-1 position of sn-glycerol 3-phosphate to form 1-acyl-sn-glycerol 3-phosphate (lysophosphatidic acid or LPA). The next three steps are localized to the endoplasmic reticulum membrane. The enzyme 1-acyl-sn-glycerol-3-phosphate acyltransferase converts LPA into phosphatidic acid (1,2-diacyl-sn-glycerol 3-phosphate) by esterifying an acyl-group to the sn-2 position of the glycerol backbone. Next, magnesium-dependent phosphatidate phosphatase catalyzes the conversion of phosphatidic acid into diacylglycerol. Last, the enzyme diacylglycerol O-acyltransferase synthesizes triacylglycerol from diacylglycerol and a fatty acyl-CoA.

Proteins:
Glycerol-3-phosphate dehydrogenase [NAD(+)], cytoplasmic (GPD1, Q5EA88)

Metabolites:
Coenzyme A; DG(8:0/i-16:0/0:0); Dihydroxyacetone phosphate; Glycerol 3-phosphate; Hydrogen Ion; Isohexadecanoyl-CoA; Isopentadecanoyl-CoA; LysoPA(8:0/0:0); NAD; NADH; Octanoyl-CoA; PA(8:0/i-16:0); Phosphate; TG(8:0/i-16:0/i-15:0); Water

Reactions among these elements:
1. Dihydroxyacetone phosphate + NADH => Glycerol 3-phosphate + NAD; catalyst: Glycerol-3-phosphate dehydrogenase [NAD(+)], cytoplasmic (GPD1)
2. Octanoyl-CoA + Glycerol 3-phosphate => Coenzyme A + LysoPA(8:0/0:0); catalyst: Glycerol-3-phosphate acyltransferase (GNPAT)
3. LysoPA(8:0/0:0) + Isohexadecanoyl-CoA => Coenzyme A + PA(8:0/i-16:0); catalyst: 1-Acyl-sn-glycerol-3-phosphate acyltransferase (AGPAT1)
4. PA(8:0/i-16:0) + Water => DG(8:0/i-16:0/0:0) + Phosphate; catalyst: Phosphatidate phosphatase
5. DG(8:0/i-16:0/0:0) + Isopentadecanoyl-CoA => TG(8:0/i-16:0/i-15:0) + Coenzyme A; catalyst: Diacylglycerol O-acyltransferase

Pathway: De Novo Triacylglycerol Biosynthesis TG(8:0/i-16:0/i-15:0) (PW163939)